One subsystem of Path2Models BMID000000142035, a genome-scale metabolic model of Cellulosilyticum lentocellum (strain ATCC 49066 / DSM 5427 / NCIMB 11756 / RHM5): 1 reaction and 2 genes.
The model assigns no subsystems; reactions are grouped by the KEGG pathway of their KEGG reaction, so a group may be only a fragment of its pathway. Arrows are two-way because the pipeline did not curate directions.

1. GDPmannose:dolichyl-phosphate O-beta-D-mannosyltransferase, EC 2.4.1.83
   H(+) + GDP-alpha-D-mannose + Dolichyl phosphate <=> Dolichyl phosphate D-mannose + GDP(2-)  (intracellular)
   Genes: Clole_2043 or Clole_3799

Subsystem: N-Glycan biosynthesis